One subsystem of GCA_014931415.1 (dienerlab/2026_strain_course), a genome-scale metabolic model of an organism or community that the file does not name: 3 reactions and 1 gene.

1. Formate:tetrahydrofolate ligase (ADP-forming), EC 6.3.4.3
   ATP + Formate + Tetrahydrofolate -> Phosphate + ADP + 10-Formyltetrahydrofolate  (cytosol)

2. 5,10-Methenyltetrahydrofolate 5-hydrolase(decyclizing), EC 3.5.4.9
   H2O + 5-10-Methenyltetrahydrofolate <-> H+ + 10-Formyltetrahydrofolate  (cytosol)
   Genes: CP063121_1_816

3. 5,10-methylenetetrahydrofolate:NADP+ oxidoreductase, EC 1.5.1.5
   NADP + 5-10-Methylenetetrahydrofolate <-> NADPH + 5-10-Methenyltetrahydrofolate  (cytosol)
   Genes: CP063121_1_816

Subsystem: formate assimilation into 5,10-methylenetetrahydrofolate